Cardiolipin Biosynthesis CL(a-13:0/i-14:0/i-24:0/a-17:0)[rac] (PW592325)

Organism: Bos taurus
Category: Metabolic
Propagated by homology from PW398830

Description
Cardiolipin (CL) is an important component of the inner mitochondrial membrane where it constitutes about 20% of the total lipid composition. It is essential for the optimal function of numerous enzymes that are involved in mitochondrial energy metabolism (Wikipedia). Cardiolipin biosynthesis occurs mainly in the mitochondria, but there also exists an alternative synthesis route for CDP-diacylglycerol that takes place in the endoplasmic reticulum. This second route may supplement this pathway. All membrane-localized enzymes are coloured dark green in the image. First, dihydroxyacetone phosphate (or glycerone phosphate) from glycolysis is used by the cytosolic enzyme glycerol-3-phosphate dehydrogenase [NAD(+)] to synthesize sn-glycerol 3-phosphate. Second, the mitochondrial outer membrane enzyme glycerol-3-phosphate acyltransferase esterifies an acyl-group to the sn-1 position of sn-glycerol 3-phosphate to form 1-acyl-sn-glycerol 3-phosphate (lysophosphatidic acid or LPA). Third, the enzyme 1-acyl-sn-glycerol-3-phosphate acyltransferase converts LPA into phosphatidic acid (PA or 1,2-diacyl-sn-glycerol 3-phosphate) by esterifying an acyl-group to the sn-2 position of the glycerol backbone. PA is then transferred to the inner mitochondrial membrane to continue cardiolipin synthesis. Fourth, magnesium-dependent phosphatidate cytidylyltransferase catalyzes the conversion of PA into CDP-diacylglycerol. Fifth, CDP-diacylglycerol--glycerol-3-phosphate 3-phosphatidyltransferase synthesizes phosphatidylglycerophosphate (PGP). Sixth, phosphatidylglycerophosphatase and protein-tyrosine phosphatase dephosphorylates PGP to form phosphatidylglycerol (PG). Last, cardiolipin synthase catalyzes the synthesis of cardiolipin by transferring a phosphatidyl group from a second CDP-diacylglycerol to PG. It requires a divalent metal cation cofactor.

Reactions among these elements
1. Dihydroxyacetone phosphate + NADH => Glycerol 3-phosphate + NAD; catalysed by Glycerol-3-phosphate dehydrogenase [NAD(+)], cytoplasmic (GPD1)
2. Anteisotridecanoyl-CoA + Glycerol 3-phosphate => Coenzyme A + LysoPA(a-13:0/0:0); catalysed by Glycerol-3-phosphate acyltransferase
3. LysoPA(a-13:0/0:0) + Isotetradecanoyl-CoA => PA(a-13:0/i-14:0) + Coenzyme A; catalysed by 1-Acyl-sn-glycerol-3-phosphate acyltransferase epsilon
4. Cytidine triphosphate + PA(a-13:0/i-14:0) => Pyrophosphate + CDP-DG(a-13:0/i-14:0); catalysed by Phosphatidate cytidylyltransferase 2
5. CDP-DG(a-13:0/i-14:0) + Glycerol 3-phosphate => PGP(a-13:0/i-14:0) + Cytidine monophosphate; catalysed by CDP-diacylglycerol--glycerol-3-phosphate 3-phosphatidyltransferase, mitochondrial

Proteins
Glycerol-3-phosphate dehydrogenase [NAD(+)], cytoplasmic (GPD1, Q5EA88); Glycerol-3-phosphate dehydrogenase [NAD(+)], cytoplasmic (GPD1, Q2HJE6); Phosphatidate cytidylyltransferase 2 (CDS2, A0JNC1); CDP-diacylglycerol--glycerol-3-phosphate 3-phosphatidyltransferase, mitochondrial (PGS1, Q2KJ28); Glycerol-3-phosphate acyltransferase; 1-Acyl-sn-glycerol-3-phosphate acyltransferase epsilon; Phosphatidylglycerophosphatase and protein-tyrosine phosphatase 1; Cardiolipin synthase

Genes in the diagram
GPAM, AGPAT4, PTPMT1, CRLS1

Metabolites
Anteisotridecanoyl-CoA; CDP-DG(a-13:0/i-14:0); CDP-DG(i-24:0/a-17:0); Coenzyme A; Cytidine monophosphate; Cytidine triphosphate; Dihydroxyacetone phosphate; Glycerol 3-phosphate; Hydrogen Ion; Isotetradecanoyl-CoA; LysoPA(a-13:0/0:0); NAD; NADH; PA(a-13:0/i-14:0); PG(16:0/16:0); PGP(a-13:0/i-14:0); Phosphate; Pyrophosphate; Water